One subsystem of B_uniformis (behzadk/ParaGEM), a genome-scale metabolic model of an organism or community that the file does not name: 5 reactions and 2 genes.
The model file names no subsystems; reactions are grouped by the subsystem or pathway that their identifiers have in BiGG, VMH, KEGG or MetaCyc, so a group may be only a fragment of its pathway.

reaction | equation | compartment | EC | gene rule | PMID
3  nucleotidase  3  AMP | H2O + 3'-AMP -> Adenosine + Phosphate | cytosol | 3.1.3.6 | EDO54089_1 | -
3  nucleotidase  3  UMP | H2O + 3'-UMP -> Phosphate + Uridine | cytosol | 3.1.3.6 | EDO54089_1 | -
3  nucleotidase  3  cMP | H2O + 3'-cmp -> Cytidine + Phosphate | cytosol | 3.1.3.6 | EDO54089_1 | -
3  nucleotidase  guanosine 3  phosphate | H2O + 3'-GMP -> Guanosine + Phosphate | cytosol | 3.1.3.6 | EDO54089_1 | -
Phosphoribosylaminoimidazole synthetase | ATP + 2-(Formamido)-N1-(5-phospho-D-ribosyl)acetamidine -> ADP + 5-amino-1-(5-phospho-D-ribosyl)imidazole + H+ + Phosphate | cytosol | 6.3.3.1 | EDO52677_1 | -

Genes: EDO54089_1, EDO52677_1

Subsystem: Nucleotides and nucleic acids